SRR9275060.asm1 (Gibbons-Lab/2021_microbiome_course_data): Glyoxylate and dicarboxylate metabolism
Organism: an organism or community that the file does not name
4 reactions and 6 genes.
The model file names no subsystems; reactions are grouped by the subsystem or pathway that their identifiers have in BiGG, VMH, KEGG or MetaCyc, so a group may be only a fragment of its pathway.

reaction | equation | compartment | EC | gene rule | PMID
DDPGA: 2-dehydro-3-deoxy-phosphogluconate aldolase | 4 Hydroxy 2 oxoglutarate <-> Glyoxylate + Pyruvate | cytosol | 4.1.3.16, 4.1.3.42 | k141_111_31 and k141_6_8 | -
GLXO1: Glyoxylate oxidase | Glyoxylate + H2O + NAD+ -> 2 H+ + NADH + Oxalate | cytosol | - | k141_151_116 or k141_160_30 | -
SPT_syn: Serine-glyoxilate aminotransferase | Glyoxylate + L-Serine <-> Glycine + Hydroxypyruvate | cytosol | 2.6.1.45 | - | -
HBCHLR: (3R)-3-Hydroxybutanoyl-CoA hydro-lyase | (R)-3-Hydroxybutyryl-CoA <-> Crotonoyl-CoA + H2O | cytosol | 4.2.1.55 | k141_65_68 or k141_93_159 | -